A KEGG organism pathway
Organism: Candidatus Chazhemtobacterium aquaticus (Prokaryotes > Bacteria > Bacteria incertae sedis > Chazhemtobacterium)
Derived from the reference map by orthology, which does not show that the pathway is active here.
Only part of this genome's gene assignments is listed here.

[Reactions]
- dUMP => dTMP. 5,10-Methylenetetrahydrofolate + dUMP + NADPH + H+ <=> Tetrahydrofolate + dTMP + NADP+ (R06613, EC 2.1.1.148). Catalysed by thymidylate synthase (FAD): MICH65_0771.
- dTMP => dTDP. ATP + dTMP <=> ADP + dTDP (R02094, EC 2.7.4.9). Catalysed by dTMP kinase: MICH65_0770.
- AMP <=> ADP. ATP + AMP <=> 2 ADP (R00127, EC 2.7.4.3). Catalysed by adenylate kinase: MICH65_0326.
- dUMP => dUDP. ATP + dUMP <=> ADP + dUDP (R02098, EC 2.7.4.9). Catalysed by dTMP kinase: MICH65_0770.
- Deoxyuridine => dUMP. ATP + Deoxyuridine <=> ADP + dUMP (R02099, EC 2.7.1.21). Catalysed by thymidine kinase: MICH65_0186.
- Thymidine => dTMP. ATP + Thymidine <=> ADP + dTMP (R01567, EC 2.7.1.21). Catalysed by thymidine kinase: MICH65_0186.
- XTP => XDP. XTP + H2O <=> XDP + Orthophosphate (R12589, EC 3.6.1.73). Catalysed by inosine/xanthosine triphosphatase: MICH65_0476.
- ITP => IDP. ITP + H2O <=> IDP + Orthophosphate (R00719, EC 3.6.1.73). Catalysed by inosine/xanthosine triphosphatase: MICH65_0476.
- dAMP <=> dADP. ATP + dAMP <=> ADP + dADP (R01547, EC 2.7.4.3). Catalysed by adenylate kinase: MICH65_0326.

The pathway described above: Nucleotide metabolism - Candidatus Chazhemtobacterium aquaticus
KEGG pathway caqa01232
Class: Pathway map
